A KEGG organism pathway
Organism: Parvibaculum lavamentivorans (Prokaryotes > Bacteria > Alphaproteobacteria > Parvibaculum)
The steps and any description are KEGG's general ones. This genome's genes are matched to them by orthology.

Reaction sequence 1
1. UMP <=> UDP. ATP + UMP <=> ADP + UDP (R00158, EC 2.7.4.22). Catalysed by uridylate kinase: Plav_3194.
2. UDP <=> UTP. ATP + UDP <=> ADP + UTP (R00156, EC 2.7.4.6). Catalysed by nucleoside-diphosphate kinase: Plav_3333.
3. UTP => CTP. ATP + UTP + Ammonia <=> ADP + Orthophosphate + CTP (R00571, EC 6.3.4.2). Catalysed by CTP synthase: Plav_3156. Alternatively: ATP + UTP + L-Glutamine + H2O <=> ADP + Orthophosphate + CTP + L-Glutamate (R00573, EC 6.3.4.2). Catalysed by CTP synthase: Plav_3156.
4. CTP <=> CDP. ATP + CDP <=> ADP + CTP (R00570, EC 2.7.4.6). Catalysed by nucleoside-diphosphate kinase: Plav_3333.

Reaction sequence 2
1. L-Aspartate => Iminoaspartate. L-Aspartate + Oxygen <=> Iminoaspartate + Hydrogen peroxide (R00481, EC 1.4.3.16). Catalysed by L-aspartate oxidase: Plav_0733.
2. Iminoaspartate => Quinolinate. Quinolinate + 2 H2O + Orthophosphate <=> Iminoaspartate + Glycerone phosphate (R04292, EC 2.5.1.72). Catalysed by quinolinate synthase: Plav_0734.
3. Quinolinate => Nicotinate D-ribonucleotide. Nicotinate D-ribonucleotide + Diphosphate + CO2 <=> Quinolinate + 5-Phospho-alpha-D-ribose 1-diphosphate (R03348, EC 2.4.2.19). Catalysed by nicotinate-nucleotide pyrophosphorylase (carboxylating): Plav_0732.
4. Nicotinate D-ribonucleotide => Deamino-NAD+. ATP + Nicotinate D-ribonucleotide <=> Diphosphate + Deamino-NAD+ (R03005, EC 2.7.7.18). Catalysed by nicotinate-nucleotide adenylyltransferase: Plav_1477.
5. Deamino-NAD+ => NAD+. ATP + Deamino-NAD+ + Ammonia <=> AMP + Diphosphate + NAD+ (R00189, EC 6.3.1.5). Catalysed by NAD+ synthase: Plav_1103.

Reaction sequence 3
1. Pantothenate => D-4'-Phosphopantothenate. ATP + Pantothenate <=> ADP + D-4'-Phosphopantothenate (R03018, EC 2.7.1.33). Catalysed by type I pantothenate kinase: Plav_1229.
2. D-4'-Phosphopantothenate => (R)-4'-Phosphopantothenoyl-L-cysteine. CTP + D-4'-Phosphopantothenate + L-Cysteine <=> CMP + Diphosphate + (R)-4'-Phosphopantothenoyl-L-cysteine (R04231, EC 6.3.2.5). Catalysed by phosphopantothenoylcysteine decarboxylase / phosphopantothenate---cysteine ligase: Plav_3656.
3. (R)-4'-Phosphopantothenoyl-L-cysteine => Pantetheine 4'-phosphate. (R)-4'-Phosphopantothenoyl-L-cysteine <=> Pantetheine 4'-phosphate + CO2 (R03269, EC 4.1.1.36). Catalysed by phosphopantothenoylcysteine decarboxylase / phosphopantothenate---cysteine ligase: Plav_3656.
4. Pantetheine 4'-phosphate => Dephospho-CoA. ATP + Pantetheine 4'-phosphate <=> Diphosphate + Dephospho-CoA (R03035, EC 2.7.7.3). Catalysed by pantetheine-phosphate adenylyltransferase: Plav_3050.
5. Dephospho-CoA => CoA. ATP + Dephospho-CoA <=> ADP + CoA (R00130, EC 2.7.1.24). Catalysed by dephospho-CoA kinase: Plav_1253.

Reaction sequence 4
1. Pimeloyl-[acyl-carrier protein] => 8-Amino-7-oxononanoate. Pimeloyl-[acyl-carrier protein] + L-Alanine <=> 8-Amino-7-oxononanoate + Acyl-carrier protein + CO2 (R10124, EC 2.3.1.47). Catalysed by 8-amino-7-oxononanoate synthase: Plav_0039.
2. New starting compound: Pimeloyl-CoA => 8-Amino-7-oxononanoate. Pimeloyl-CoA + L-Alanine <=> 8-Amino-7-oxononanoate + CoA + CO2 (R03210, EC 2.3.1.47). Catalysed by 8-amino-7-oxononanoate synthase: Plav_0039.
3. 8-Amino-7-oxononanoate => 7,8-Diaminononanoate. S-Adenosyl-L-methionine + 8-Amino-7-oxononanoate <=> S-Adenosyl-4-methylthio-2-oxobutanoate + 7,8-Diaminononanoate (R03231, EC 2.6.1.62). Catalysed by adenosylmethionine---8-amino-7-oxononanoate aminotransferase: Plav_0033.
4. 7,8-Diaminononanoate => Dethiobiotin. ATP + 7,8-Diaminononanoate + CO2 <=> ADP + Orthophosphate + Dethiobiotin (R03182, EC 6.3.3.3). Catalysed by dethiobiotin synthetase: Plav_0040.
5. Dethiobiotin => Biotin. Dethiobiotin + Sulfur donor + 2 S-Adenosyl-L-methionine + 2 e- + 2 H+ <=> Biotin + 2 L-Methionine + 2 5'-Deoxyadenosine (R01078, EC 2.8.1.6). Catalysed by biotin synthase: Plav_0036.

Reaction sequence 5
1. GTP => (8S)-3',8-Cyclo-7,8-dihydroguanosine 5'-triphosphate. GTP + S-Adenosyl-L-methionine + Reduced acceptor <=> (8S)-3',8-Cyclo-7,8-dihydroguanosine 5'-triphosphate + 5'-Deoxyadenosine + L-Methionine + Acceptor (R09394, EC 4.1.99.22). Catalysed by GTP 3',8-cyclase: Plav_2703.
2. (8S)-3',8-Cyclo-7,8-dihydroguanosine 5'-triphosphate => Precursor Z. (8S)-3',8-Cyclo-7,8-dihydroguanosine 5'-triphosphate + H2O <=> Precursor Z + Diphosphate (R11372, EC 4.6.1.17). Catalysed by cyclic pyranopterin monophosphate synthase: Plav_3176.
3. Precursor Z => Molybdopterin. Precursor Z + 2 Thiocarboxy-[sulfur-carrier protein] <=> Molybdopterin + 2 Sulfur-carrier protein (R09395, EC 2.8.1.12). Catalysed by molybdopterin synthase catalytic subunit: Plav_2273.
4. Molybdopterin => Adenylated molybdopterin. ATP + Molybdopterin <=> Diphosphate + Adenylated molybdopterin (R09726, EC 2.7.7.75). Catalysed by molybdopterin adenylyltransferase: Plav_0713.
5. Adenylated molybdopterin => Molybdoenzyme molybdenum cofactor. Adenylated molybdopterin + Molybdate <=> Molybdoenzyme molybdenum cofactor + AMP + H2O (R09735, EC 2.10.1.1). Catalysed by molybdopterin molybdotransferase: Plav_3177.

Reaction sequence 6
1. IMP => N6-(1,2-Dicarboxyethyl)-AMP. GTP + IMP + L-Aspartate <=> GDP + Orthophosphate + N6-(1,2-Dicarboxyethyl)-AMP (R01135, EC 6.3.4.4). Catalysed by adenylosuccinate synthase: Plav_2144.
2. N6-(1,2-Dicarboxyethyl)-AMP => AMP. N6-(1,2-Dicarboxyethyl)-AMP <=> Fumarate + AMP (R01083, EC 4.3.2.2). Catalysed by adenylosuccinate lyase: Plav_2597.
3. AMP => ADP. ATP + AMP <=> 2 ADP (R00127, EC 2.7.4.3). Catalysed by adenylate kinase: Plav_2757.
4. ADP => ATP. ATP + NDP <=> ADP + Nucleoside triphosphate (R00331, EC 2.7.4.6). Catalysed by nucleoside-diphosphate kinase: Plav_3333.

Reaction sequence 7
1. Octanoyl-[acp] => [Lipoyl-carrier protein E2]-N6-octanoyl-L-lysine. Octanoyl-[acp] + Lipoyl-carrier protein E2 <=> [Lipoyl-carrier protein E2]-N6-octanoyl-L-lysine + Acyl-carrier protein (R12427, EC 2.3.1.181). Catalysed by lipoyl(octanoyl) transferase: Plav_2774.
2. [Lipoyl-carrier protein E2]-N6-octanoyl-L-lysine => Enzyme N6-(dihydrolipoyl)lysine. [Lipoyl-carrier protein E2]-N6-octanoyl-L-lysine + [Fe-S] cluster scaffold protein carrying a [4Fe-4S]2+ cluster + 2 S-Adenosyl-L-methionine + 2 Reduced [2Fe-2S] ferredoxin + 8 H+ <=> Enzyme N6-(dihydrolipoyl)lysine + [Fe-S] cluster scaffold protein + 2 Hydrogen sulfide + 4 Fe2+ + 2 L-Methionine + 2 5'-Deoxyadenosine + 2 Oxidized [2Fe-2S] ferredoxin (R12423, EC 2.8.1.8). Catalysed by lipoyl synthase: Plav_3136.
3. From the substrate of step 1: Octanoyl-[acp] => [Glycine cleavage system H]-N6-octanoyl-L-lysine. Octanoyl-[acp] + Glycine cleavage system H <=> [Glycine cleavage system H]-N6-octanoyl-L-lysine + Acyl-carrier protein (R12428, EC 2.3.1.181). Catalysed by lipoyl(octanoyl) transferase: Plav_2774.
4. [Glycine cleavage system H]-N6-octanoyl-L-lysine => Dihydrolipoylprotein. [Glycine cleavage system H]-N6-octanoyl-L-lysine + [Fe-S] cluster scaffold protein carrying a [4Fe-4S]2+ cluster + 2 S-Adenosyl-L-methionine + 2 Reduced [2Fe-2S] ferredoxin + 8 H+ <=> Dihydrolipoylprotein + [Fe-S] cluster scaffold protein + 2 Hydrogen sulfide + 4 Fe2+ + 2 L-Methionine + 2 5'-Deoxyadenosine + 2 Oxidized [2Fe-2S] ferredoxin (R12424, EC 2.8.1.8). Catalysed by lipoyl synthase: Plav_3136.

Reaction sequence 8
1. L-Glutamate => gamma-L-Glutamyl-L-cysteine. ATP + L-Glutamate + L-Cysteine <=> ADP + Orthophosphate + gamma-L-Glutamyl-L-cysteine (R00894, EC 6.3.2.2). Catalysed by glutamate---cysteine ligase: Plav_0658.
2. gamma-L-Glutamyl-L-cysteine => Glutathione. ATP + gamma-L-Glutamyl-L-cysteine + Glycine <=> ADP + Orthophosphate + Glutathione (R00497, EC 6.3.2.3). Catalysed by glutathione synthase: Plav_3589.

Reaction sequence 9 (genes listed for only part of it)
1. L-Glutamate => L-Glutamyl-tRNA(Glu). tRNA(Glu) + L-Glutamate + ATP <=> L-Glutamyl-tRNA(Glu) + Diphosphate + AMP (R05578, EC 6.1.1.17). Catalysed by glutamyl-tRNA synthetase: Plav_1104, Plav_3180.
2. L-Glutamyl-tRNA(Glu) => (S)-4-Amino-5-oxopentanoate. Reaction R04109. No gene is listed for this step.
3. (S)-4-Amino-5-oxopentanoate => 5-Aminolevulinate. 5-Aminolevulinate <=> (S)-4-Amino-5-oxopentanoate (R02272, EC 5.4.3.8). Catalysed by glutamate-1-semialdehyde 2,1-aminomutase: Plav_2718.
4. 5-Aminolevulinate => Porphobilinogen. 2 5-Aminolevulinate <=> Porphobilinogen + 2 H2O (R00036, EC 4.2.1.24). Catalysed by porphobilinogen synthase: Plav_2897.
5. Porphobilinogen => Hydroxymethylbilane. 4 Porphobilinogen + H2O <=> Hydroxymethylbilane + 4 Ammonia (R00084, EC 2.5.1.61). Catalysed by hydroxymethylbilane synthase: Plav_1349.
6. Hydroxymethylbilane => Uroporphyrinogen III. Hydroxymethylbilane <=> Uroporphyrinogen III + H2O (R03165, EC 4.2.1.75). Catalysed by uroporphyrinogen-III synthase: Plav_1350.
7. Uroporphyrinogen III => Coproporphyrinogen III. Uroporphyrinogen III <=> Coproporphyrinogen III + 4 CO2 (R03197, EC 4.1.1.37). Catalysed by uroporphyrinogen decarboxylase: Plav_1257.
8. Coproporphyrinogen III => Protoporphyrinogen IX. Coproporphyrinogen III + Oxygen <=> Protoporphyrinogen IX + 2 CO2 + 2 H2O (R03220, EC 1.3.3.3). Catalysed by coproporphyrinogen III oxidase: Plav_2240.
9. Protoporphyrinogen IX => Protoporphyrin. Protoporphyrinogen IX + 3 Acceptor <=> Protoporphyrin + 3 Reduced acceptor (R12605, EC 1.3.99.-). Catalysed by protoporphyrinogen IX oxidase: Plav_0562, Plav_1259.
10. Protoporphyrin => Heme. Protoporphyrin + Fe2+ <=> Heme + 2 H+ (R00310, EC 4.98.1.1). Catalysed by protoporphyrin/coproporphyrin ferrochelatase: Plav_1258.

Reaction sequence 10 (genes listed for only part of it)
1. GTP => 2,5-Diamino-6-(5-phospho-D-ribosylamino)pyrimidin-4(3H)-one. GTP + 4 H2O <=> Formate + 2,5-Diamino-6-(5-phospho-D-ribosylamino)pyrimidin-4(3H)-one + 2 Orthophosphate (R00425, EC 3.5.4.25). Catalysed by 3,4-dihydroxy 2-butanone 4-phosphate synthase / GTP cyclohydrolase II: Plav_2912.
2. 2,5-Diamino-6-(5-phospho-D-ribosylamino)pyrimidin-4(3H)-one => 5-Amino-6-(5'-phosphoribosylamino)uracil. 2,5-Diamino-6-(5-phospho-D-ribosylamino)pyrimidin-4(3H)-one + H2O <=> 5-Amino-6-(5'-phosphoribosylamino)uracil + Ammonia (R03459, EC 3.5.4.26). Catalysed by diaminohydroxyphosphoribosylaminopyrimidine deaminase / 5-amino-6-(5-phosphoribosylamino)uracil reductase: Plav_2910.
3. 5-Amino-6-(5'-phosphoribosylamino)uracil => 5-Amino-6-(5'-phospho-D-ribitylamino)uracil. 5-Amino-6-(5'-phospho-D-ribitylamino)uracil + NADP+ <=> 5-Amino-6-(5'-phosphoribosylamino)uracil + NADPH + H+ (R03458, EC 1.1.1.193). Catalysed by diaminohydroxyphosphoribosylaminopyrimidine deaminase / 5-amino-6-(5-phosphoribosylamino)uracil reductase: Plav_2910.
4. 5-Amino-6-(5'-phospho-D-ribitylamino)uracil => 5-Amino-6-(1-D-ribitylamino)uracil. Reaction R07280. No gene is listed for this step.
5. New starting compound: D-Ribulose 5-phosphate => L-3,4-Dihydroxybutan-2-one 4-phosphate. D-Ribulose 5-phosphate <=> L-3,4-Dihydroxybutan-2-one 4-phosphate + Formate (R07281, EC 4.1.99.12). Catalysed by 3,4-dihydroxy 2-butanone 4-phosphate synthase / GTP cyclohydrolase II: Plav_2912.
6. 5-Amino-6-(1-D-ribitylamino)uracil + L-3,4-Dihydroxybutan-2-one 4-phosphate => 6,7-Dimethyl-8-(D-ribityl)lumazine. 5-Amino-6-(1-D-ribitylamino)uracil + L-3,4-Dihydroxybutan-2-one 4-phosphate <=> 6,7-Dimethyl-8-(D-ribityl)lumazine + 2 H2O + Orthophosphate (R04457, EC 2.5.1.78). Catalysed by 6,7-dimethyl-8-ribityllumazine synthase: Plav_2913.
7. 6,7-Dimethyl-8-(D-ribityl)lumazine => Riboflavin. 2 6,7-Dimethyl-8-(D-ribityl)lumazine <=> Riboflavin + 5-Amino-6-(1-D-ribitylamino)uracil (R00066, EC 2.5.1.9). Catalysed by riboflavin synthase: Plav_2911.
8. Riboflavin => FMN. ATP + Riboflavin <=> ADP + FMN (R00549, EC 2.7.1.26). Catalysed by riboflavin kinase / FMN adenylyltransferase: Plav_0641.
9. FMN => FAD. ATP + FMN <=> Diphosphate + FAD (R00161, EC 2.7.7.2). Catalysed by riboflavin kinase / FMN adenylyltransferase: Plav_0641.

Reaction sequence 11 (genes listed for only part of it)
1. Malonyl-[acyl-carrier protein] => Malonyl-[acp] methyl ester. Reaction R09543. No gene is listed for this step.
2. Malonyl-[acp] methyl ester => 3-Ketoglutaryl-[acp] methyl ester. Malonyl-[acp] methyl ester + Malonyl-[acyl-carrier protein] <=> 3-Ketoglutaryl-[acp] methyl ester + CO2 + Acyl-carrier protein (R10115, EC 2.3.1.179, 2.3.1.41). Catalysed by 3-oxoacyl-[acyl-carrier-protein] synthase I: Plav_1499, Plav_3635; 3-oxoacyl-[acyl-carrier-protein] synthase II: Plav_1502, Plav_3357.
3. 3-Ketoglutaryl-[acp] methyl ester => 3-Hydroxyglutaryl-[acp] methyl ester. 3-Ketoglutaryl-[acp] methyl ester + NADPH + H+ <=> 3-Hydroxyglutaryl-[acp] methyl ester + NADP+ (R10116, EC 1.1.1.100). Catalysed by 3-oxoacyl-[acyl-carrier protein] reductase: Plav_0130, Plav_0158, Plav_0371, Plav_0483, Plav_0559, Plav_1501, Plav_1519, Plav_3359.
4. 3-Hydroxyglutaryl-[acp] methyl ester => Enoylglutaryl-[acp] methyl ester. 3-Hydroxyglutaryl-[acp] methyl ester <=> Enoylglutaryl-[acp] methyl ester + H2O (R10117, EC 4.2.1.59). Catalysed by 3-hydroxyacyl-[acyl-carrier-protein] dehydratase: Plav_3185.
5. Enoylglutaryl-[acp] methyl ester => Glutaryl-[acp] methyl ester. Enoylglutaryl-[acp] methyl ester + NADPH + H+ <=> Glutaryl-[acp] methyl ester + NADP+ (R10118, EC 1.3.1.10). Catalysed by enoyl-[acyl-carrier protein] reductase I: Plav_0786, Plav_3634.
6. Glutaryl-[acp] methyl ester => 3-Ketopimeloyl-[acp] methyl ester. Glutaryl-[acp] methyl ester + Malonyl-[acyl-carrier protein] <=> 3-Ketopimeloyl-[acp] methyl ester + CO2 + Acyl-carrier protein (R10119, EC 2.3.1.179, 2.3.1.41). Catalysed by 3-oxoacyl-[acyl-carrier-protein] synthase I: Plav_1499, Plav_3635; 3-oxoacyl-[acyl-carrier-protein] synthase II: Plav_1502, Plav_3357.
7. 3-Ketopimeloyl-[acp] methyl ester => 3-Hydroxypimeloyl-[acp] methyl ester. 3-Ketopimeloyl-[acp] methyl ester + NADPH + H+ <=> 3-Hydroxypimeloyl-[acp] methyl ester + NADP+ (R10120, EC 1.1.1.100). Catalysed by 3-oxoacyl-[acyl-carrier protein] reductase: Plav_0130, Plav_0158, Plav_0371, Plav_0483, Plav_0559, Plav_1501, Plav_1519, Plav_3359.
8. 3-Hydroxypimeloyl-[acp] methyl ester => Enoylpimeloyl-[acp] methyl ester. 3-Hydroxypimeloyl-[acp] methyl ester <=> Enoylpimeloyl-[acp] methyl ester + H2O (R10121, EC 4.2.1.59). Catalysed by 3-hydroxyacyl-[acyl-carrier-protein] dehydratase: Plav_3185.
9. Enoylpimeloyl-[acp] methyl ester => Pimeloyl-[acyl-carrier protein] methyl ester. Enoylpimeloyl-[acp] methyl ester + NADPH + H+ <=> Pimeloyl-[acyl-carrier protein] methyl ester + NADP+ (R10122, EC 1.3.1.10). Catalysed by enoyl-[acyl-carrier protein] reductase I: Plav_0786, Plav_3634.
10. Pimeloyl-[acyl-carrier protein] methyl ester => Pimeloyl-[acyl-carrier protein]. Reaction R09725. No gene is listed for this step.

Reaction sequence 12 (genes listed for only part of it)
1. Chorismate <=> 4-Hydroxybenzoate. Reaction R01302. No gene is listed for this step.
2. 4-Hydroxybenzoate + all-trans-Polyprenyl diphosphate => 4-Hydroxy-3-polyprenylbenzoate. all-trans-Polyprenyl diphosphate + 4-Hydroxybenzoate <=> 4-Hydroxy-3-polyprenylbenzoate + Diphosphate (R05000, EC 2.5.1.39). Catalysed by 4-hydroxybenzoate polyprenyltransferase: Plav_0653.
3. 4-Hydroxy-3-polyprenylbenzoate => 2-Polyprenylphenol. 2-Polyprenylphenol + CO2 <=> 4-Hydroxy-3-polyprenylbenzoate (R04985, EC 4.1.1.98). Catalysed by 4-hydroxy-3-polyprenylbenzoate decarboxylase: Plav_0637; flavin prenyltransferase: Plav_2081.
4. 2-Polyprenylphenol => 2-Polyprenyl-6-hydroxyphenol. Reaction R08768. No gene is listed for this step.
5. 2-Polyprenyl-6-hydroxyphenol => 2-Polyprenyl-6-methoxyphenol. 2-Polyprenyl-6-hydroxyphenol + S-Adenosyl-L-methionine <=> 2-Polyprenyl-6-methoxyphenol + S-Adenosyl-L-homocysteine (R08769, EC 2.1.1.222). Catalysed by 2-polyprenyl-6-hydroxyphenyl methylase / 3-demethylubiquinone-9 3-methyltransferase: Plav_1742.
6. 2-Polyprenyl-6-methoxyphenol => 2-Methoxy-6-all-trans-polyprenyl-1,4-benzoquinol. 2-Polyprenyl-6-methoxyphenol + Oxygen <=> 2-Methoxy-6-all-trans-polyprenyl-1,4-benzoquinol + H2O (R12658, EC 1.14.13.-). Catalysed by 2-octaprenyl-6-methoxyphenol hydroxylase: Plav_1308.
7. 2-Methoxy-6-all-trans-polyprenyl-1,4-benzoquinol => 5-Methoxy-2-methyl-3-(all-trans-polyprenyl)benzene-1,4-diol. S-Adenosyl-L-methionine + 2-Methoxy-6-all-trans-polyprenyl-1,4-benzoquinol <=> S-Adenosyl-L-homocysteine + 5-Methoxy-2-methyl-3-(all-trans-polyprenyl)benzene-1,4-diol (R09737, EC 2.1.1.201). Catalysed by demethylmenaquinone methyltransferase / 2-methoxy-6-polyprenyl-1,4-benzoquinol methylase: Plav_3658.
8. 5-Methoxy-2-methyl-3-(all-trans-polyprenyl)benzene-1,4-diol => 3-Demethylubiquinol. 5-Methoxy-2-methyl-3-(all-trans-polyprenyl)benzene-1,4-diol + Reduced acceptor + Oxygen <=> 3-Demethylubiquinol + Acceptor + H2O (R12067, EC 1.14.99.60). Catalysed by 3-demethoxyubiquinol 3-hydroxylase: Plav_1634.
9. 3-Demethylubiquinol => Ubiquinol. S-Adenosyl-L-methionine + 3-Demethylubiquinol <=> S-Adenosyl-L-homocysteine + Ubiquinol (R12657, EC 2.1.1.64). Catalysed by 2-polyprenyl-6-hydroxyphenyl methylase / 3-demethylubiquinone-9 3-methyltransferase: Plav_1742.

Reaction sequence 13
1. L-Glutamine => Carbamoyl phosphate. 2 ATP + L-Glutamine + HCO3- + H2O <=> 2 ADP + Orthophosphate + L-Glutamate + Carbamoyl phosphate (R00575, EC 6.3.5.5). Catalysed by carbamoyl-phosphate synthase large subunit: Plav_2313; carbamoyl-phosphate synthase small subunit: Plav_2314.
2. Carbamoyl phosphate => N-Carbamoyl-L-aspartate. Carbamoyl phosphate + L-Aspartate <=> Orthophosphate + N-Carbamoyl-L-aspartate (R01397, EC 2.1.3.2). Catalysed by aspartate carbamoyltransferase catalytic subunit: Plav_2836.
3. N-Carbamoyl-L-aspartate => (S)-Dihydroorotate. (S)-Dihydroorotate + H2O <=> N-Carbamoyl-L-aspartate (R01993, EC 3.5.2.3). Catalysed by dihydroorotase: Plav_0750, Plav_2835.
4. (S)-Dihydroorotate => Orotate. (S)-Dihydroorotate + Quinone <=> Orotate + Hydroquinone (R01868, EC 1.3.5.2). Catalysed by dihydroorotate dehydrogenase: Plav_0437.
5. Orotate + 5-Phospho-alpha-D-ribose 1-diphosphate => Orotidine 5'-phosphate. Orotidine 5'-phosphate + Diphosphate <=> Orotate + 5-Phospho-alpha-D-ribose 1-diphosphate (R01870, EC 2.4.2.10). Catalysed by orotate phosphoribosyltransferase: Plav_2869.
6. Orotidine 5'-phosphate => UMP. Orotidine 5'-phosphate <=> UMP + CO2 (R00965, EC 4.1.1.23). Catalysed by orotidine-5'-phosphate decarboxylase: Plav_0145.

Reaction sequence 14 (genes listed for only part of it)
1. L-Glutamyl-tRNA(Glu) => (S)-4-Amino-5-oxopentanoate. Reaction R04109. No gene is listed for this step.
2. (S)-4-Amino-5-oxopentanoate => 5-Aminolevulinate. Reaction R02272 (Plav_2718), as in step 3 of reaction sequence 9.
3. 5-Aminolevulinate => Porphobilinogen. Reaction R00036 (Plav_2897), as in step 4 of reaction sequence 9.
4. Porphobilinogen => Hydroxymethylbilane. Reaction R00084 (Plav_1349), as in step 5 of reaction sequence 9.
5. Hydroxymethylbilane => Uroporphyrinogen III. Reaction R03165 (Plav_1350), as in step 6 of reaction sequence 9.
6. Uroporphyrinogen III => Precorrin 2. 2 S-Adenosyl-L-methionine + Uroporphyrinogen III <=> 2 S-Adenosyl-L-homocysteine + Precorrin 2 (R03194, EC 2.1.1.107). Catalysed by uroporphyrin-III C-methyltransferase: Plav_1055.
7. Precorrin 2 => Sirohydrochlorin. Precorrin 2 + NAD+ <=> Sirohydrochlorin + NADH + H+ (R03947, EC 1.3.1.76). Catalysed by precorrin-2 dehydrogenase: Plav_2776.
8. Sirohydrochlorin => Siroheme. Reaction R02864. No gene is listed for this step.

Reaction sequence 15 (genes listed for only part of it)
1. Sulfur-carrier protein => Adenylyl-[sulfur-carrier protein]. Reaction R07459. No gene is listed for this step.
2. Adenylyl-[sulfur-carrier protein] => Thiocarboxy-[sulfur-carrier protein]. Reaction R07461. No gene is listed for this step.
3. New starting compound: L-Tyrosine => Iminoglycine. Reaction R10246. No gene is listed for this step.
4. 1-Deoxy-D-xylulose 5-phosphate + Iminoglycine + Thiocarboxy-[sulfur-carrier protein] => 2-[(2R,5Z)-2-Carboxy-4-methylthiazol-5(2H)-ylidene]ethyl phosphate. 1-Deoxy-D-xylulose 5-phosphate + Iminoglycine + Thiocarboxy-[sulfur-carrier protein] <=> 2-[(2R,5Z)-2-Carboxy-4-methylthiazol-5(2H)-ylidene]ethyl phosphate + Sulfur-carrier protein + 2 H2O (R10247, EC 2.8.1.10). Catalysed by thiazole synthase: Plav_3288.
5. 2-[(2R,5Z)-2-Carboxy-4-methylthiazol-5(2H)-ylidene]ethyl phosphate => 2-(2-Carboxy-4-methylthiazol-5-yl)ethyl phosphate. Reaction R09977. No gene is listed for this step.
6. New starting compound: Aminoimidazole ribotide => 4-Amino-2-methyl-5-(phosphooxymethyl)pyrimidine. Aminoimidazole ribotide + S-Adenosyl-L-methionine <=> 4-Amino-2-methyl-5-(phosphooxymethyl)pyrimidine + 5'-Deoxyadenosine + L-Methionine + Formate + CO (R03472, EC 4.1.99.17). Catalysed by phosphomethylpyrimidine synthase: Plav_2149.
7. 4-Amino-2-methyl-5-(phosphooxymethyl)pyrimidine => 4-Amino-5-hydroxymethyl-2-methylpyrimidine diphosphate. ATP + 4-Amino-2-methyl-5-(phosphooxymethyl)pyrimidine <=> ADP + 4-Amino-5-hydroxymethyl-2-methylpyrimidine diphosphate (R04509, EC 2.7.4.7). Catalysed by hydroxymethylpyrimidine/phosphomethylpyrimidine kinase: Plav_2132.
8. 4-Amino-5-hydroxymethyl-2-methylpyrimidine diphosphate + 2-(2-Carboxy-4-methylthiazol-5-yl)ethyl phosphate => Thiamin monophosphate. 4-Amino-5-hydroxymethyl-2-methylpyrimidine diphosphate + 2-(2-Carboxy-4-methylthiazol-5-yl)ethyl phosphate <=> Thiamin monophosphate + Diphosphate + CO2 (R10712, EC 2.5.1.3). Catalysed by thiamine-phosphate pyrophosphorylase: Plav_1284, Plav_2104.
9. Thiamin monophosphate => Thiamin diphosphate. ATP + Thiamin monophosphate <=> ADP + Thiamin diphosphate (R00617, EC 2.7.4.16). Catalysed by thiamine-monophosphate kinase: Plav_2915.

Reaction sequence 16 (genes listed for only part of it)
1. D-Erythrose 4-phosphate <=> 4-Phospho-D-erythronate. Reaction R01825. No gene is listed for this step.
2. 4-Phospho-D-erythronate <=> 2-Oxo-3-hydroxy-4-phosphobutanoate. Reaction R04210. No gene is listed for this step.
3. 2-Oxo-3-hydroxy-4-phosphobutanoate <=> O-Phospho-4-hydroxy-L-threonine. O-Phospho-4-hydroxy-L-threonine + 2-Oxoglutarate <=> 2-Oxo-3-hydroxy-4-phosphobutanoate + L-Glutamate (R05085, EC 2.6.1.52). Catalysed by phosphoserine aminotransferase: Plav_2137.
4. O-Phospho-4-hydroxy-L-threonine => 2-Amino-3-oxo-4-phosphonooxybutyrate. O-Phospho-4-hydroxy-L-threonine + NAD+ <=> 2-Amino-3-oxo-4-phosphonooxybutyrate + NADH + H+ (R05681, EC 1.1.1.262). Catalysed by 4-hydroxythreonine-4-phosphate dehydrogenase: Plav_3342.
5. 2-Amino-3-oxo-4-phosphonooxybutyrate => 3-Amino-2-oxopropyl phosphate. 2-Amino-3-oxo-4-phosphonooxybutyrate <=> 3-Amino-2-oxopropyl phosphate + CO2 (R07406, EC 1.1.1.262). Catalysed by 4-hydroxythreonine-4-phosphate dehydrogenase: Plav_3342.
6. 3-Amino-2-oxopropyl phosphate => Pyridoxine phosphate. 3-Amino-2-oxopropyl phosphate + 1-Deoxy-D-xylulose 5-phosphate <=> Pyridoxine phosphate + Orthophosphate + 2 H2O (R05838, EC 2.6.99.2). Catalysed by pyridoxine 5-phosphate synthase: Plav_2871.
7. Pyridoxine phosphate => Pyridoxal phosphate. Pyridoxine phosphate + Oxygen <=> Hydrogen peroxide + Pyridoxal phosphate (R00278, EC 1.4.3.5). Catalysed by pyridoxamine 5'-phosphate oxidase: Plav_0745, Plav_0790.

Reaction sequence 17 (genes listed for only part of it)
1. GTP => 2,5-Diamino-6-(5-phospho-D-ribosylamino)pyrimidin-4(3H)-one. Reaction R00425 (Plav_2912), as in step 1 of reaction sequence 10.
2. 2,5-Diamino-6-(5-phospho-D-ribosylamino)pyrimidin-4(3H)-one => Dihydroneopterin phosphate. Reaction R11072. No gene is listed for this step.
3. Dihydroneopterin phosphate => 7,8-Dihydroneopterin. Reaction R04621. No gene is listed for this step.
4. 7,8-Dihydroneopterin => 6-(Hydroxymethyl)-7,8-dihydropterin. 7,8-Dihydroneopterin <=> Glycolaldehyde + 6-(Hydroxymethyl)-7,8-dihydropterin (R03504, EC 4.1.2.25). Catalysed by 7,8-dihydroneopterin aldolase/epimerase/oxygenase: Plav_2277.
5. 6-(Hydroxymethyl)-7,8-dihydropterin => 6-Hydroxymethyl-7,8-dihydropterin diphosphate. ATP + 6-(Hydroxymethyl)-7,8-dihydropterin <=> AMP + 6-Hydroxymethyl-7,8-dihydropterin diphosphate (R03503, EC 2.7.6.3). Catalysed by 2-amino-4-hydroxy-6-hydroxymethyldihydropteridine diphosphokinase: Plav_2866.
6. From the product of step 4: 6-(Hydroxymethyl)-7,8-dihydropterin => Dihydropteroate. Reaction R03066. No gene is listed for this step.
7. From the product of step 5: 6-Hydroxymethyl-7,8-dihydropterin diphosphate => Dihydropteroate. Reaction R03067. No gene is listed for this step.
8. Dihydropteroate => Dihydrofolate. ATP + Dihydropteroate + L-Glutamate <=> ADP + Orthophosphate + Dihydrofolate (R02237, EC 6.3.2.12, 6.3.2.17). Catalysed by dihydrofolate synthase / folylpolyglutamate synthase: Plav_0140.
9. Dihydrofolate <=> Tetrahydrofolate. Tetrahydrofolate + NAD+ <=> Dihydrofolate + NADH + H+ (R00936, EC 1.5.1.3). Catalysed by dihydrofolate reductase: Plav_2449. Alternatively: Tetrahydrofolate + NADP+ <=> Dihydrofolate + NADPH + H+ (R00939, EC 1.5.1.3). Catalysed by dihydrofolate reductase: Plav_2449.

Reaction sequence 18 (genes listed for only part of it)
1. Tetrahydrofolate => 5,10-Methylenetetrahydrofolate. 5,10-Methylenetetrahydrofolate + Glycine + H2O <=> Tetrahydrofolate + L-Serine (R00945, EC 2.1.2.1). Catalysed by glycine hydroxymethyltransferase: Plav_0608, Plav_2908.
2. 5,10-Methylenetetrahydrofolate <=> 5,10-Methenyltetrahydrofolate. 5,10-Methylenetetrahydrofolate + NADP+ <=> 5,10-Methenyltetrahydrofolate + NADPH (R01220, EC 1.5.1.5). Catalysed by methylenetetrahydrofolate dehydrogenase (NADP+) / methenyltetrahydrofolate cyclohydrolase: Plav_1372.
3. 5,10-Methenyltetrahydrofolate <=> 10-Formyltetrahydrofolate. 5,10-Methenyltetrahydrofolate + H2O <=> 10-Formyltetrahydrofolate + H+ (R01655, EC 3.5.4.9). Catalysed by methylenetetrahydrofolate dehydrogenase (NADP+) / methenyltetrahydrofolate cyclohydrolase: Plav_1372.
4. 10-Formyltetrahydrofolate => Tetrahydrofolate. Reaction R00943. No gene is listed for this step.

Reaction sequence 19 (genes listed for only part of it)
1. L-Valine <=> 3-Methyl-2-oxobutanoic acid. L-Valine + 2-Oxoglutarate <=> 3-Methyl-2-oxobutanoic acid + L-Glutamate (R01214, EC 2.6.1.42). Catalysed by branched-chain amino acid aminotransferase: Plav_1562, Plav_2271.
2. 3-Methyl-2-oxobutanoic acid => 2-Dehydropantoate. 5,10-Methylenetetrahydrofolate + 3-Methyl-2-oxobutanoic acid + H2O <=> Tetrahydrofolate + 2-Dehydropantoate (R01226, EC 2.1.2.11). Catalysed by 3-methyl-2-oxobutanoate hydroxymethyltransferase: Plav_3495.
3. 2-Dehydropantoate => (R)-Pantoate. Reaction R02472. No gene is listed for this step.
4. New starting compound: L-Aspartate => beta-Alanine. Reaction R00489. No gene is listed for this step.
5. (R)-Pantoate + beta-Alanine => Pantothenate. ATP + (R)-Pantoate + beta-Alanine <=> AMP + Diphosphate + Pantothenate (R02473, EC 6.3.2.1). Catalysed by pantoate--beta-alanine ligase: Plav_2791.

Further reactions
* Hydrogenobyrinate a,c diamide => Cob(II)yrinate a,c diamide. Hydrogenobyrinate a,c diamide + Cobalt ion + ATP + H2O <=> Cob(II)yrinate a,c diamide + Orthophosphate + ADP + H+ (R05227, EC 6.6.1.2). Catalysed by cobaltochelatase CobS: Plav_1713; cobaltochelatase CobT: Plav_1712.
* Demethylmenaquinol => Menaquinol. Demethylmenaquinol + S-Adenosyl-L-methionine <=> Menaquinol + S-Adenosyl-L-homocysteine (R09736, EC 2.1.1.163). Catalysed by demethylmenaquinone methyltransferase / 2-methoxy-6-polyprenyl-1,4-benzoquinol methylase: Plav_3658.
* Cob(II)yrinate a,c diamide => Adenosyl cobyrinate a,c diamide. 2 ATP + 2 Cob(II)yrinate a,c diamide + [Reduced NADPH---hemoprotein reductase] <=> 2 Triphosphate + 2 Adenosyl cobyrinate a,c diamide + [Oxidized NADPH---hemoprotein reductase] (R12184, EC 2.5.1.17). Catalysed by cob(I)alamin adenosyltransferase: Plav_1609.
* Dimethylbenzimidazole => N1-(5-Phospho-alpha-D-ribosyl)-5,6-dimethylbenzimidazole. Nicotinate D-ribonucleotide + Dimethylbenzimidazole <=> Nicotinate + N1-(5-Phospho-alpha-D-ribosyl)-5,6-dimethylbenzimidazole + H+ (R04148, EC 2.4.2.21). Catalysed by nicotinate-nucleotide--dimethylbenzimidazole phosphoribosyltransferase: Plav_1058.
* N1-(5-Phospho-alpha-D-ribosyl)-5,6-dimethylbenzimidazole => alpha-Ribazole. N1-(5-Phospho-alpha-D-ribosyl)-5,6-dimethylbenzimidazole + H2O <=> alpha-Ribazole + Orthophosphate (R04594, EC 3.1.3.73). Catalysed by alpha-ribazole phosphatase: Plav_2487.
* Coproporphyrin III => Fe-coproporphyrin III. Fe-coproporphyrin III + 2 H+ <=> Coproporphyrin III + Fe2+ (R11329, EC 4.99.1.9). Catalysed by protoporphyrin/coproporphyrin ferrochelatase: Plav_1258.
* Glycine => 5-Aminolevulinate. Succinyl-CoA + Glycine <=> 5-Aminolevulinate + CoA + CO2 (R00830, EC 2.3.1.37). Catalysed by 5-aminolevulinate synthase: Plav_2905.
* D-Glucose 1-phosphate => UDP-glucose. UTP + D-Glucose 1-phosphate <=> Diphosphate + UDP-glucose (R00289, EC 2.7.7.9). Catalysed by UTP--glucose-1-phosphate uridylyltransferase: Plav_1926.
* UDP-glucose => UDP-glucuronate. UDP-glucose + H2O + 2 NAD+ <=> UDP-glucuronate + 2 NADH + 2 H+ (R00286, EC 1.1.1.22). Catalysed by UDPglucose 6-dehydrogenase: Plav_1921.
* L-Gulonate => L-Gulono-1,4-lactone. L-Gulono-1,4-lactone + H2O <=> L-Gulonate (R02933, EC 3.1.1.17). Catalysed by gluconolactonase: Plav_2454.
* 3-Aminopropanal => beta-Alanine. 3-Aminopropanal + NAD+ + H2O <=> beta-Alanine + NADH + H+ (R00904, EC 1.2.1.3). Catalysed by aldehyde dehydrogenase (NAD+): Plav_0166, Plav_1859.
* 8-Amino-7-(carboxyamino)nonanoate => Dethiobiotin. 8-Amino-7-(carboxyamino)nonanoate + ATP <=> Dethiobiotin + ADP + Orthophosphate (R12934, EC 6.3.3.3). Catalysed by dethiobiotin synthetase: Plav_0040.
* 7,8-Dihydroneopterin 3'-triphosphate => 7,8-Dihydroneopterin. 7,8-Dihydroneopterin 3'-triphosphate + 3 H2O <=> 7,8-Dihydroneopterin + 3 Orthophosphate (R04620, EC 3.1.3.1). Catalysed by alkaline phosphatase D: Plav_0979, Plav_3044.
* Chorismate => 4-Amino-4-deoxychorismate. Chorismate + L-Glutamine <=> 4-Amino-4-deoxychorismate + L-Glutamate (R01716, EC 2.6.1.85). Catalysed by para-aminobenzoate synthetase component II: Plav_1563; para-aminobenzoate synthetase component I: Plav_1564.
* Phylloquinone => Phylloquinol. Phylloquinone + NADH + H+ <=> Phylloquinol + NAD+ (R03816, EC 1.6.5.2). Catalysed by NAD(P)H dehydrogenase (quinone): Plav_2222.
* Heme => Heme O. Heme + H2O + trans,trans-Farnesyl diphosphate <=> Heme O + Diphosphate (R07411, EC 2.5.1.141). Catalysed by heme o synthase: Plav_0671.
* Heme O => Heme A. Heme O + H2O + 2 Acceptor <=> Heme A + 2 Reduced acceptor (R07412, EC 1.17.99.9). Catalysed by heme a synthase: Plav_2927.
* GTP => 7,8-Dihydroneopterin 3'-triphosphate. GTP + H2O <=> 7,8-Dihydroneopterin 3'-triphosphate + Formate (R00424, EC 3.5.4.16). Catalysed by GTP cyclohydrolase IA: Plav_2664.
* 7,8-Dihydroneopterin 3'-triphosphate => 6-Pyruvoyltetrahydropterin. 7,8-Dihydroneopterin 3'-triphosphate <=> 6-Pyruvoyltetrahydropterin + Triphosphate (R04286, EC 4.2.3.12). Catalysed by 6-pyruvoyltetrahydropterin/6-carboxytetrahydropterin synthase: Plav_3150.
* 4-Methyl-5-(2-phosphooxyethyl)thiazole + 4-Amino-5-hydroxymethyl-2-methylpyrimidine diphosphate => Thiamin monophosphate. 4-Amino-5-hydroxymethyl-2-methylpyrimidine diphosphate + 4-Methyl-5-(2-phosphooxyethyl)thiazole <=> Diphosphate + Thiamin monophosphate (R03223, EC 2.5.1.3). Catalysed by thiamine-phosphate pyrophosphorylase: Plav_1284, Plav_2104.
* Menaquinone => Menaquinol. Menaquinone + H+ + NADH <=> Menaquinol + NAD+ (R02964, EC 1.6.5.2). Catalysed by NAD(P)H dehydrogenase (quinone): Plav_2222.
* NAD+ => NADP+. ATP + NAD+ <=> ADP + NADP+ (R00104, EC 2.7.1.23). Catalysed by NAD+ kinase: Plav_2701.
* Dihydrofolate <=> Folate. Dihydrofolate + NAD+ <=> Folate + NADH + H+ (R02235, EC 1.5.1.3). Catalysed by dihydrofolate reductase: Plav_2449.
* Folate => Tetrahydrofolate. Tetrahydrofolate + 2 NAD+ <=> Folate + 2 NADH + 2 H+ (R00937, EC 1.5.1.3). Catalysed by dihydrofolate reductase: Plav_2449.
* Tetrahydrofolate <=> THF-L-glutamate. ATP + Tetrahydrofolate + L-Glutamate <=> ADP + Orthophosphate + THF-L-glutamate (R00942, EC 6.3.2.17). Catalysed by dihydrofolate synthase / folylpolyglutamate synthase: Plav_0140.
* Folate => Tetrahydrofolate. Tetrahydrofolate + 2 NADP+ <=> Folate + 2 NADPH + 2 H+ (R00940, EC 1.5.1.3). Catalysed by dihydrofolate reductase: Plav_2449.
* Dihydrofolate <=> Folate. Dihydrofolate + NADP+ <=> Folate + NADPH + H+ (R02236, EC 1.5.1.3). Catalysed by dihydrofolate reductase: Plav_2449.
* UDP-glucuronate <=> UDP-D-galacturonate (R01385, EC 5.1.3.6). Catalysed by UDP-glucuronate 4-epimerase: Plav_1922.
* 4-Amino-5-hydroxymethyl-2-methylpyrimidine => 4-Amino-2-methyl-5-(phosphooxymethyl)pyrimidine. ATP + 4-Amino-5-hydroxymethyl-2-methylpyrimidine <=> ADP + 4-Amino-2-methyl-5-(phosphooxymethyl)pyrimidine (R03471, EC 2.7.1.49). Catalysed by hydroxymethylpyrimidine/phosphomethylpyrimidine kinase: Plav_2132.
* Enzyme N6-(dihydrolipoyl)lysine <=> Enzyme N6-(lipoyl)lysine. Enzyme N6-(dihydrolipoyl)lysine + NAD+ <=> Enzyme N6-(lipoyl)lysine + NADH + H+ (R07618, EC 1.8.1.4). Catalysed by dihydrolipoyl dehydrogenase: Plav_1456, Plav_3138.
* L-Methionine => S-Adenosyl-L-methionine. Orthophosphate + Diphosphate + S-Adenosyl-L-methionine <=> ATP + L-Methionine + H2O (R00177, EC 2.5.1.6). Catalysed by S-adenosylmethionine synthetase: Plav_3623.
* Cob(I)alamin => Cobamide coenzyme. ATP + Cob(I)alamin <=> Triphosphate + Cobamide coenzyme (R01492, EC 2.5.1.17). Catalysed by cob(I)alamin adenosyltransferase: Plav_1609.
* L-Cysteine => [Enzyme]-S-sulfanylcysteine. [Enzyme]-cysteine + L-Cysteine <=> [Enzyme]-S-sulfanylcysteine + L-Alanine (R07460, EC 2.8.1.7). Catalysed by cysteine desulfurase: Plav_3263.
* 7,8-Dihydrobiopterin => Tetrahydrobiopterin. Tetrahydrobiopterin + NADP+ <=> 7,8-Dihydrobiopterin + NADPH + H+ (R11765, EC 1.5.1.3). Catalysed by dihydrofolate reductase: Plav_2449.
* THF-polyglutamate <=> THF-polyglutamate. ATP + THF-polyglutamate(n) + L-Glutamate <=> ADP + Orthophosphate + THF-polyglutamate(n+1) (R04241, EC 6.3.2.17). Catalysed by dihydrofolate synthase / folylpolyglutamate synthase: Plav_0140.

This pathway is Biosynthesis of cofactors - Parvibaculum lavamentivorans.
KEGG pathway pla01240
Class: Pathway map

Modules complete in this genome
* Adenine ribonucleotide biosynthesis, IMP => ADP,ATP (M00049)
* Pyrimidine ribonucleotide biosynthesis, UMP => UDP/UTP,CDP/CTP (M00052)
* NAD biosynthesis, aspartate => quinolinate => NAD (M00115)
* Glutathione biosynthesis, glutamate => glutathione (M00118)
* Coenzyme A biosynthesis, pantothenate => CoA (M00120)
* Biotin biosynthesis, pimeloyl-ACP/CoA => biotin (M00123)
* Lipoic acid biosynthesis, plants and bacteria, octanoyl-ACP => dihydrolipoyl-E2/H (M00881)
* Molybdenum cofactor biosynthesis, GTP => molybdenum cofactor (M00880)
